Biosynthesis of nucleotide sugars - Methanococcus maripaludis C6
KEGG pathway mmx01250
Organism: Methanococcus maripaludis C6 (Prokaryotes > Archaea > Methanobacteriota > Methanococcus)
The steps and any description are KEGG's general ones. This genome's genes are matched to them by orthology.
Class: Pathway map

dTDP-L-Rha biosynthesis, Glc-1P => dTDP-L-Rha (module M00793, complete in this genome):
1) D-Glucose 1-phosphate => dTDP-glucose. dTTP + D-Glucose 1-phosphate <=> Diphosphate + dTDP-glucose (R02328, EC 2.7.7.24). Catalysed by glucose-1-phosphate thymidylyltransferase: MmarC6_0591; UDP-N-acetylglucosamine diphosphorylase / glucose-1-phosphate thymidylyltransferase / UDP-N-acetylgalactosamine diphosphorylase / glucosamine-1-phosphate N-acetyltransferase / galactosamine-1-phosphate N-acetyltransferase: MmarC6_1583.
2) dTDP-glucose => dTDP-4-oxo-6-deoxy-D-glucose. dTDP-glucose <=> dTDP-4-oxo-6-deoxy-D-glucose + H2O (R06513, EC 4.2.1.46). Catalysed by dTDP-glucose 4,6-dehydratase: MmarC6_0590.
3) dTDP-4-oxo-6-deoxy-D-glucose <=> dTDP-4-dehydro-beta-L-rhamnose (R06514, EC 5.1.3.13). Catalysed by dTDP-4-dehydrorhamnose 3,5-epimerase: MmarC6_0592.
4) dTDP-4-dehydro-beta-L-rhamnose => dTDP-L-rhamnose. dTDP-L-rhamnose + NADP+ <=> dTDP-4-dehydro-beta-L-rhamnose + NADPH + H+ (R02777, EC 1.1.1.133). Catalysed by dTDP-4-dehydrorhamnose reductase: MmarC6_0589.

UDP-GlcNAc biosynthesis, prokaryotes, Fru-6P => UDP-GlcNAc (module M00909, complete in this genome):
1) D-Fructose 6-phosphate => D-Glucosamine 6-phosphate. L-Glutamine + D-Fructose 6-phosphate <=> L-Glutamate + D-Glucosamine 6-phosphate (R00768, EC 2.6.1.16). Catalysed by glutamine---fructose-6-phosphate transaminase (isomerizing): MmarC6_0992.
2) D-Glucosamine 6-phosphate => alpha-D-Glucosamine 1-phosphate. alpha-D-Glucosamine 1-phosphate <=> D-Glucosamine 6-phosphate (R02060, EC 5.4.2.10). Catalysed by phosphoglucosamine mutase: MmarC6_1582.
3) alpha-D-Glucosamine 1-phosphate => N-Acetyl-alpha-D-glucosamine 1-phosphate. Acetyl-CoA + alpha-D-Glucosamine 1-phosphate <=> CoA + N-Acetyl-alpha-D-glucosamine 1-phosphate (R05332, EC 2.3.1.157). Catalysed by UDP-N-acetylglucosamine diphosphorylase / glucose-1-phosphate thymidylyltransferase / UDP-N-acetylgalactosamine diphosphorylase / glucosamine-1-phosphate N-acetyltransferase / galactosamine-1-phosphate N-acetyltransferase: MmarC6_1583.
4) N-Acetyl-alpha-D-glucosamine 1-phosphate => UDP-N-acetyl-alpha-D-glucosamine. UTP + N-Acetyl-alpha-D-glucosamine 1-phosphate <=> Diphosphate + UDP-N-acetyl-alpha-D-glucosamine (R00416, EC 2.7.7.23). Catalysed by UDP-N-acetylglucosamine diphosphorylase / glucose-1-phosphate thymidylyltransferase / UDP-N-acetylgalactosamine diphosphorylase / glucosamine-1-phosphate N-acetyltransferase / galactosamine-1-phosphate N-acetyltransferase: MmarC6_1583.

GDP-Man biosynthesis, Fru-6P => GDP-Man (module M01000, complete in this genome):
1) D-Fructose 6-phosphate <=> D-Mannose 6-phosphate. D-Mannose 6-phosphate <=> D-Fructose 6-phosphate (R00772, EC 5.3.1.8). Catalysed by mannose-1-phosphate guanylyltransferase / mannose-6-phosphate isomerase: MmarC6_1580.
2) D-Mannose 6-phosphate <=> D-Mannose 1-phosphate (R01818, EC 5.4.2.8). Catalysed by phosphomannomutase: MmarC6_1301.
3) D-Mannose 1-phosphate => GDP-mannose. GTP + D-Mannose 1-phosphate <=> Diphosphate + GDP-mannose (R00885, EC 2.7.7.13). Catalysed by mannose-1-phosphate guanylyltransferase / mannose-6-phosphate isomerase: MmarC6_1580.

UDP-ManNAcA biosynthesis, UDP-GlcNAc => UDP-ManNAcA (module M01014, complete in this genome):
1) UDP-N-acetyl-alpha-D-glucosamine <=> UDP-N-acetyl-D-mannosamine (R00420, EC 5.1.3.14). Catalysed by UDP-N-acetylglucosamine 2-epimerase (non-hydrolysing): MmarC6_0179.
2) UDP-N-acetyl-D-mannosamine => UDP-N-acetyl-D-mannosaminouronate. UDP-N-acetyl-D-mannosamine + 2 NAD+ + H2O <=> UDP-N-acetyl-D-mannosaminouronate + 2 NADH + 2 H+ (R03317, EC 1.1.1.336). Catalysed by UDP-N-acetyl-D-mannosaminuronic acid dehydrogenase: MmarC6_0178.

UDP-GalNAc biosynthesis, Fru-6P => UDP-GalNAc (module M01002, partly present):
1) D-Fructose 6-phosphate => D-Glucosamine 6-phosphate. Reaction R00768 (MmarC6_0992), as in step 1 of module M00909.
2) D-Glucosamine 6-phosphate <=> D-Galactosamine 6-phosphate. Reaction R12220. No gene is listed for this step.
3) D-Galactosamine 6-phosphate => alpha-D-Galactosamine 1-phosphate. Reaction R12221. No gene is listed for this step.
4) alpha-D-Galactosamine 1-phosphate => N-Acetyl-alpha-D-galactosamine 1-phosphate. Acetyl-CoA + alpha-D-Galactosamine 1-phosphate <=> CoA + N-Acetyl-alpha-D-galactosamine 1-phosphate (R12242, EC 2.3.1.276). Catalysed by UDP-N-acetylglucosamine diphosphorylase / glucose-1-phosphate thymidylyltransferase / UDP-N-acetylgalactosamine diphosphorylase / glucosamine-1-phosphate N-acetyltransferase / galactosamine-1-phosphate N-acetyltransferase: MmarC6_1583.
5) N-Acetyl-alpha-D-galactosamine 1-phosphate => UDP-N-acetyl-D-galactosamine. UTP + N-Acetyl-alpha-D-galactosamine 1-phosphate <=> Diphosphate + UDP-N-acetyl-D-galactosamine (R10183, EC 2.7.7.83). Catalysed by UDP-N-acetylglucosamine diphosphorylase / glucose-1-phosphate thymidylyltransferase / UDP-N-acetylgalactosamine diphosphorylase / glucosamine-1-phosphate N-acetyltransferase / galactosamine-1-phosphate N-acetyltransferase: MmarC6_1583.

Further reactions:
- D-Glucose 1-phosphate => UDP-glucose. UTP + D-Glucose 1-phosphate <=> Diphosphate + UDP-glucose (R00289, EC 2.7.7.9). Catalysed by UTP--glucose-1-phosphate uridylyltransferase: MmarC6_1576.
- UDP-glucose => UDP-glucuronate. UDP-glucose + H2O + 2 NAD+ <=> UDP-glucuronate + 2 NADH + 2 H+ (R00286, EC 1.1.1.22). Catalysed by UDPglucose 6-dehydrogenase: MmarC6_0603.
- UDP-glucose <=> UDP-alpha-D-galactose (R00291, EC 5.1.3.2). Catalysed by UDP-glucose 4-epimerase: MmarC6_1577.
- alpha-D-Glucose 6-phosphate <=> D-Fructose 6-phosphate (R13199, EC 5.3.1.9). Catalysed by glucose-6-phosphate isomerase: MmarC6_1379.

Modules complete in this genome:
- dTDP-L-Rha biosynthesis, Glc-1P => dTDP-L-Rha (M00793)
- UDP-GlcNAc biosynthesis, prokaryotes, Fru-6P => UDP-GlcNAc (M00909)
- UDP-ManNAcA biosynthesis, UDP-GlcNAc => UDP-ManNAcA (M01014)
- GDP-Man biosynthesis, Fru-6P => GDP-Man (M01000)
